KBase model GCF_000013425.1: Pantothenate and CoA biosynthesis
Organism: Staphylococcus aureus subsp. aureus NCTC 8325
11 reactions and 11 genes.
The model file names no subsystems; reactions are grouped by the subsystem or pathway that their identifiers have in BiGG, VMH, KEGG or MetaCyc, so a group may be only a fragment of its pathway.

- CoA + apo-ACP ⇌ Adenosine 3-5-bisphosphate + ACP in the cytosol. CoA:apo-[acyl-carrier-protein] pantetheinephosphotransferase (EC 2.7.8.-, 2.7.8.7), encoded by acpS [SAOUHSC_02306].
- ATP + PAN ⇌ ADP + H+ + 4-phosphopantothenate in the cytosol. ATP:pantothenate 4'-phosphotransferase (EC 2.7.1.33), encoded by SAOUHSC_02371.
- CTP + L-Cysteine + 4-phosphopantothenate → PPi + CMP + 2 H+ + (R)-4'-Phosphopantothenoyl-L-cysteine in the cytosol. (R)-4'-Phosphopantothenate:L-cysteine ligase (EC 6.3.2.5), encoded by SAOUHSC_01178.
- H+ + (R)-4'-Phosphopantothenoyl-L-cysteine → CO2 + Phosphopantetheine in the cytosol. N-[(R)-4'-Phosphopantothenoyl]-L-cysteine carboxy-lyase (EC 4.1.1.36), encoded by SAOUHSC_01950 and SAOUHSC_01178.
- ATP + Phosphopantetheine ⇌ PPi + Dephospho-CoA in the cytosol. ATP:pantetheine-4'-phosphate adenylyltransferase (EC 2.7.7.3), encoded by coaD [SAOUHSC_01075].
- ATP + Dephospho-CoA → ADP + CoA + H+ in the cytosol. ATP:dephospho-CoA 3'-phosphotransferase (EC 2.7.1.24), encoded by coaE [SAOUHSC_01795].
- ATP + L-Cysteine + 4-phosphopantothenate → PPi + AMP + 2 H+ + (R)-4'-Phosphopantothenoyl-L-cysteine in the cytosol. (R)-4'-Phosphopantothenate:L-cysteine ligase (EC 6.3.2.5, 6.3.2.51), encoded by SAOUHSC_01178.
- NADP + Pantoate ⇌ NADPH + H+ + 2-Dehydropantoate in the cytosol. (R)-Pantoate:NADP+ 2-oxidoreductase (EC 1.1.1.169), encoded by SAOUHSC_02284 or (SAOUHSC_02739 and SAOUHSC_02920).
- H2O + 3-Methyl-2-oxobutanoate + 5-10-Methylenetetrahydrofolate ⇌ Tetrahydrofolate + 2-Dehydropantoate in the cytosol. 5,10-Methylenetetrahydrofolate:3-methyl-2-oxobutanoate hydroxymethyltransferase (EC 2.1.2.11), encoded by panB [SAOUHSC_02919].
- NADPH + H+ + ALCTT ⇌ NADP + 2,3-Dihydroxy-isovalerate in the cytosol. 2,3-Dihydroxy-3-methylbutanoate:NADP+ oxidoreductase (isomerizing) (EC 1.1.1.86), encoded by SAOUHSC_02284.
- 2,3-Dihydroxy-isovalerate → H2O + 3-Methyl-2-oxobutanoate in the cytosol. 2,3-Dihydroxy-3-methylbutanoate hydro-lyase (EC 4.2.1.9), encoded by SAOUHSC_02281.